Pathway: Exopolysaccharide biosynthesis - Alteromonas sp. B31-7
KEGG pathway altb00543
Organism: Alteromonas sp. B31-7 (Prokaryotes > Bacteria > other Gammaproteobacteria > Alteromonas)
Genes are placed on KEGG's reference pathway by orthology. The organism may not use every step.
Only part of this genome's gene assignments is listed here.
Class: Metabolism > Glycan biosynthesis and metabolism

Extracellular polysaccharides or exopolysaccharides (EPS) are diverse macromolecules synthesized by microorganisms and secreted into the surrounding environment. Major parts of biofilms for bacterial communities are formed by exopolysaccharides, such as colonic acid, alginate, Psl polysaccharide, poly-N-acetyl-glucosamine and vibrio polysaccharide. Other examples of EPSs include amylovoran and stewartan in plant-pathogenic bacteria, as well as industrially used xanthan.

## Genes
- cysE (IUA53_01020): serine O-acetyltransferase [K00640; EC 2.3.1.30]
- cysE (IUA53_06175): serine O-acetyltransferase [K00640; EC 2.3.1.30]
- wecA (IUA53_15465): UDP-GlcNAc:undecaprenyl-phosphate/decaprenyl-phosphate GlcNAc-1-phosphate transferase [K02851; EC 2.7.8.33, 2.7.8.35]
